# Pentose phosphate pathway - Brevundimonas sp. NIBR11
KEGG pathway bren00030
Organism: Brevundimonas sp. NIBR11 (Prokaryotes > Bacteria > Alphaproteobacteria > Brevundimonas)
Derived from the reference map by orthology, which does not show that the pathway is active here.
Only part of this genome's gene assignments is listed here.
Class: Metabolism > Carbohydrate metabolism

The pentose phosphate pathway is a process of glucose turnover that produces NADPH as reducing equivalents and pentoses as essential parts of nucleotides. There are two different phases in the pathway. One is irreversible oxidative phase in which glucose-6P is converted to ribulose-5P by oxidative decarboxylation, and NADPH is generated. The other is reversible non-oxidative phase in which phosphorylated sugars are interconverted to generate xylulose-5P, ribulose-5P, and ribose-5P. Phosphoribosyl pyrophosphate (PRPP) formed from ribose-5P is an activated compound used in the biosynthesis of histidine and purine/pyrimidine nucleotides. This pathway map also shows the Entner-Doudoroff pathway where 6-P-gluconate is dehydrated and then cleaved into pyruvate and glyceraldehyde-3P.

## Pentose phosphate pathway, non-oxidative phase, fructose-6P => ribose-5P (module M00007, complete in this genome)
(1) D-Fructose 6-phosphate + D-Glyceraldehyde 3-phosphate <=> D-Erythrose 4-phosphate + D-Xylulose 5-phosphate (R01067, EC 2.2.1.1). Catalysed by transketolase: tktA (KKHFBJBL_00503).
(2) D-Erythrose 4-phosphate + D-Fructose 6-phosphate <=> Sedoheptulose 7-phosphate + D-Glyceraldehyde 3-phosphate. Sedoheptulose 7-phosphate + D-Glyceraldehyde 3-phosphate <=> D-Erythrose 4-phosphate + D-Fructose 6-phosphate (R08575, EC 2.2.1.2). Catalysed by transaldolase: tal (KKHFBJBL_03087).
(3) Sedoheptulose 7-phosphate + D-Glyceraldehyde 3-phosphate <=> D-Ribose 5-phosphate + D-Xylulose 5-phosphate (R01641, EC 2.2.1.1). Catalysed by transketolase: tktA.
(4) D-Xylulose 5-phosphate <=> D-Ribulose 5-phosphate. D-Ribulose 5-phosphate <=> D-Xylulose 5-phosphate (R01529, EC 5.1.3.1). Catalysed by ribulose-phosphate 3-epimerase: rpe (KKHFBJBL_02724).
(5) D-Ribulose 5-phosphate <=> D-Ribose 5-phosphate. D-Ribose 5-phosphate <=> D-Ribulose 5-phosphate (R01056, EC 5.3.1.6). Catalysed by ribose 5-phosphate isomerase A: rpiA (KKHFBJBL_01021).

## Entner-Doudoroff pathway, glucose-6P => glyceraldehyde-3P + pyruvate (module M00008, complete in this genome)
(1) beta-D-Glucose 6-phosphate => D-Glucono-1,5-lactone 6-phosphate. beta-D-Glucose 6-phosphate + NADP+ <=> D-Glucono-1,5-lactone 6-phosphate + NADPH + H+ (R02736, EC 1.1.1.363, 1.1.1.49). Catalysed by glucose-6-phosphate 1-dehydrogenase: zwf (KKHFBJBL_02326).
(2) D-Glucono-1,5-lactone 6-phosphate => 6-Phospho-D-gluconate. D-Glucono-1,5-lactone 6-phosphate + H2O <=> 6-Phospho-D-gluconate (R02035, EC 3.1.1.31). Catalysed by 6-phosphogluconolactonase: pgl (KKHFBJBL_02327).
(3) 6-Phospho-D-gluconate => 2-Dehydro-3-deoxy-6-phospho-D-gluconate. 6-Phospho-D-gluconate <=> 2-Dehydro-3-deoxy-6-phospho-D-gluconate + H2O (R02036, EC 4.2.1.12). Catalysed by phosphogluconate dehydratase: edd (KKHFBJBL_02328).
(4) 2-Dehydro-3-deoxy-6-phospho-D-gluconate <=> D-Glyceraldehyde 3-phosphate + Pyruvate (R05605, EC 4.1.2.14). Catalysed by 2-dehydro-3-deoxyphosphogluconate aldolase / (4S)-4-hydroxy-2-oxoglutarate aldolase: eda (KKHFBJBL_02444).

## Pentose phosphate pathway (Pentose phosphate cycle) (module M00004, partly present)
(1) beta-D-Glucose 6-phosphate => D-Glucono-1,5-lactone 6-phosphate. Reaction R02736 (zwf), as in step 1 of module M00008. Alternatively: beta-D-Glucose 6-phosphate + NAD+ <=> D-Glucono-1,5-lactone 6-phosphate + NADH + H+ (R10907, EC 1.1.1.363). Catalysed by glucose-6-phosphate 1-dehydrogenase: zwf.
(2) D-Glucono-1,5-lactone 6-phosphate => 6-Phospho-D-gluconate. Reaction R02035 (pgl), as in step 2 of module M00008.
(3) 6-Phospho-D-gluconate => D-Ribulose 5-phosphate. Reaction R01528 or R10221.
(4) D-Ribulose 5-phosphate <=> D-Xylulose 5-phosphate. Reaction R01529 (rpe), as in step 4 of module M00007.
(5) From the product of step 3: D-Ribulose 5-phosphate <=> D-Ribose 5-phosphate. Reaction R01056 (rpiA), as in step 5 of module M00007.
(6) D-Ribose 5-phosphate + D-Xylulose 5-phosphate <=> Sedoheptulose 7-phosphate + D-Glyceraldehyde 3-phosphate. Reaction R01641 (tktA), as in step 3 of module M00007.
(7) Sedoheptulose 7-phosphate + D-Glyceraldehyde 3-phosphate <=> D-Erythrose 4-phosphate + D-Fructose 6-phosphate. Reaction R08575 (tal), as in step 2 of module M00007.
(8) D-Erythrose 4-phosphate + D-Xylulose 5-phosphate <=> D-Fructose 6-phosphate + D-Glyceraldehyde 3-phosphate. Reaction R01067 (tktA), as in step 1 of module M00007.
(9) D-Fructose 6-phosphate <=> alpha-D-Glucose 6-phosphate. alpha-D-Glucose 6-phosphate <=> D-Fructose 6-phosphate (R13199, EC 5.3.1.9). Catalysed by glucose-6-phosphate isomerase: pgi (KKHFBJBL_02965).
(10) alpha-D-Glucose 6-phosphate <=> beta-D-Glucose 6-phosphate (R02739, EC 5.3.1.9). Catalysed by glucose-6-phosphate isomerase: pgi.

## Further reactions
- D-Fructose 1,6-bisphosphate <=> D-Glyceraldehyde 3-phosphate. D-Fructose 1,6-bisphosphate <=> Glycerone phosphate + D-Glyceraldehyde 3-phosphate (R01068, EC 4.1.2.13). Catalysed by fructose-bisphosphate aldolase, class II: fda (KKHFBJBL_00493).
- D-Ribose 5-phosphate <=> 5-Phospho-alpha-D-ribose 1-diphosphate. ATP + D-Ribose 5-phosphate <=> AMP + 5-Phospho-alpha-D-ribose 1-diphosphate (R01049, EC 2.7.6.1). Catalysed by ribose-phosphate pyrophosphokinase: prs (KKHFBJBL_00607).
- D-Fructose 1,6-bisphosphate => D-Fructose 6-phosphate. D-Fructose 1,6-bisphosphate + H2O <=> D-Fructose 6-phosphate + Orthophosphate (R00762, EC 3.1.3.11). Catalysed by fructose-1,6-bisphosphatase II / sedoheptulose-1,7-bisphosphatase: glpX (KKHFBJBL_01316).
- alpha-D-Glucose 6-phosphate <=> beta-D-Fructose 6-phosphate (R02740, EC 5.3.1.9). Catalysed by glucose-6-phosphate isomerase: pgi.
- D-Glucono-1,5-lactone => D-Gluconic acid. D-Glucono-1,5-lactone + H2O <=> D-Gluconic acid (R01519, EC 3.1.1.17). Catalysed by gluconolactonase: vgb_2 (KKHFBJBL_00802).
- D-Ribose <=> D-Ribose 5-phosphate. ATP + D-Ribose <=> ADP + D-Ribose 5-phosphate (R01051, EC 2.7.1.15). Catalysed by ribokinase: rbsK (KKHFBJBL_02428).
- alpha-D-Ribose 1-phosphate <=> D-Ribose 5-phosphate (R01057, EC 5.4.2.2). Catalysed by phosphomannomutase / phosphoglucomutase: algC (KKHFBJBL_02947).
- beta-D-Glucose <=> D-Glucono-1,5-lactone. beta-D-Glucose + NAD+ <=> D-Glucono-1,5-lactone + NADH + H+ (R01520, EC 1.1.1.47). Catalysed by glucose 1-dehydrogenase: gdhI (KKHFBJBL_00821).
- beta-D-Glucose <=> D-Glucono-1,5-lactone. beta-D-Glucose + NADP+ <=> D-Glucono-1,5-lactone + NADPH + H+ (R01521, EC 1.1.1.47). Catalysed by glucose 1-dehydrogenase: gdhI.
- Deoxyribose <=> 2-Deoxy-D-ribose 5-phosphate. 2-Deoxy-D-ribose 5-phosphate + ADP <=> Deoxyribose + ATP (R02750, EC 2.7.1.15). Catalysed by ribokinase: rbsK.

## Modules complete in this genome
- PRPP biosynthesis, ribose-5P => PRPP (M00005)
- Pentose phosphate pathway, non-oxidative phase, fructose-6P => ribose-5P (M00007)
- Entner-Doudoroff pathway, glucose-6P => glyceraldehyde-3P + pyruvate (M00008)
